Transport in an organism or community that the file does not name (part 2 of 2)
Subsystem of SRR9220527.asm1 (Gibbons-Lab/2021_microbiome_course_data), a genome-scale metabolic model of an organism or community that the file does not name. It holds 193 reactions and 175 genes.
The model file names no subsystems; reactions are grouped by the subsystem or pathway that their identifiers have in BiGG, VMH, KEGG or MetaCyc, so a group may be only a fragment of its pathway.

- ATP [cytosol] + H2O [cytosol] + Laminaribiose [extracellular space] → ADP [cytosol] + H+ [cytosol] + Laminaribiose [cytosol] + Phosphate [cytosol]. Laminoribiose transport via ABC-transporter, encoded by k141_22_67. MetaNetX MNXR101099.
- ATP [cytosol] + H2O [cytosol] + Lysine-glutamine-glycine tripeptide [extracellular space] → ADP [cytosol] + H+ [cytosol] + Lysine-glutamine-glycine tripeptide [cytosol] + Phosphate [cytosol]. Tripeptide transport, encoded by k141_16_4.
- ATP [cytosol] + H2O [cytosol] + Maltoheptaose [extracellular space] → ADP [cytosol] + H+ [cytosol] + Maltoheptaose [cytosol] + Phosphate [cytosol]. MALTHPabc, encoded by k141_42_59. MetaNetX MNXR101352.
- ATP [cytosol] + H2O [cytosol] + Maltohexaose [extracellular space] → ADP [cytosol] + H+ [cytosol] + Maltohexaose [cytosol] + Phosphate [cytosol]. Maltohexaose transport via ABC system, encoded by k141_15_177 and k141_15_178 and k141_15_179 and k141_42_59. MetaNetX MNXR101353.
- ATP [cytosol] + H2O [cytosol] + Maltotriose [extracellular space] → ADP [cytosol] + H+ [cytosol] + Maltotriose [cytosol] + Phosphate [cytosol]. Maltotriose transport via ABC system (EC 3.6.3), encoded by k141_15_179 or (k141_15_177 and k141_15_178 and k141_15_179 and k141_42_59). MetaNetX MNXR101358.
- ATP [cytosol] + H2O [cytosol] + Maltose [extracellular space] → ADP [cytosol] + H+ [cytosol] + Maltose [cytosol] + Phosphate [cytosol]. Maltose transport via ABC system (EC 3.6.3.19), encoded by k141_15_179 or k141_42_59 or k141_48_15 or (k141_15_177 and k141_25_28) or (k141_15_178 and k141_48_15) or (k141_15_177 and k141_15_178 and k141_15_179) or (k141_20_264 and k141_42_59 and k141_48_16). Rhea 22132, 22133; MetaNetX MNXR101362.
- Maltose [extracellular space] + Phosphoenolpyruvate [cytosol] → Maltose 6'-phosphate [cytosol] + Pyruvate [cytosol]. Maltose transport via PEP:Pyr PTS, encoded by (k141_33_145 and k141_33_146) or (k141_22_123 and k141_33_145 and k141_33_146). MetaNetX MNXR101363.
- 2 H+ [extracellular space] + L-Lactate [cytosol] + L-Malate [extracellular space] + Sodium [cytosol] → 2 H+ [cytosol] + L-Lactate [extracellular space] + L-Malate [cytosol] + Sodium [extracellular space]. Malate HNa lactate antiporter, encoded by k141_20_280. MetaNetX MNXR101369.
- H+ [extracellular space] + L-Malate [extracellular space] → H+ [cytosol] + L-Malate [cytosol]. L malate reversible transport via proton symport, encoded by k141_19_115. MetaNetX MNXR101372.
- L-Malate [extracellular space] + Sodium [extracellular space] → L-Malate [cytosol] + Sodium [cytosol]. Namalate symporter, encoded by k141_19_115. MetaNetX MNXR101368.
- L-Malate [extracellular space] + Sodium [extracellular space] → L-Malate [periplasm] + Sodium [periplasm]. Na+/malate symporter, no gene assigned. MetaNetX MNXR101368.
- D-Mannose [extracellular space] + Phosphoenolpyruvate [cytosol] → D-Mannose 6-phosphate [cytosol] + Pyruvate [cytosol]. D-mannose transport via PEP:Pyr PTS, encoded by k141_20_22 or k141_33_29 or (k141_19_154 and k141_22_121) or (k141_20_22 and k141_33_145 and k141_33_146) or (k141_20_225 and k141_42_71 and k141_42_72) or (k141_33_145 and k141_33_146 and k141_33_29) or (k141_33_145 and k141_33_146 and k141_33_30) or (k141_33_145 and k141_33_146 and k141_33_31) or (k141_33_28 and k141_42_71 and k141_42_72) or (k141_33_29 and k141_33_31 and k141_42_71) or (k141_42_70 and k141_42_71 and k141_42_72) or (k141_22_123 and k141_30_36 and k141_33_145 and k141_33_146). MetaNetX MNXR101401.
- ATP [cytosol] + H2O [cytosol] + L-Methionine Sulfoxide [extracellular space] → ADP [cytosol] + H+ [cytosol] + L-Methionine Sulfoxide [cytosol] + Phosphate [cytosol]. L-Methionine S-oxide transport via ABC system, encoded by (k141_20_204 and k141_20_205) or (k141_20_204 and k141_20_278).
- ATP [cytosol] + H2O [cytosol] + L-methionine-R-sulfoxide [extracellular space] → ADP [cytosol] + H+ [cytosol] + L-methionine-R-sulfoxide [cytosol] + Phosphate [cytosol]. L-Methionine R-oxide transport via ABC system, encoded by (k141_20_204 and k141_20_205) or (k141_20_204 and k141_20_278).
- ATP [cytosol] + H2O [cytosol] + L methionine R oxide [extracellular space] → ADP [cytosol] + H+ [cytosol] + L methionine R oxide [cytosol] + Phosphate [cytosol]. L methionine R oxide transport via ABC system, encoded by (k141_22_17 and k141_33_166) or (k141_20_203 and k141_20_204 and k141_20_205). MetaNetX MNXR101487.
- ATP [cytosol] + H2O [cytosol] + L Methionine S oxide [extracellular space] → ADP [cytosol] + H+ [cytosol] + L Methionine S oxide [cytosol] + Phosphate [cytosol]. L methionine S oxide transport via ABC system, encoded by (k141_22_17 and k141_33_166) or (k141_20_203 and k141_20_204 and k141_20_205). MetaNetX MNXR101482.
- ATP [cytosol] + H2O [cytosol] + L-Methionine [extracellular space] → ADP [cytosol] + H+ [cytosol] + L-Methionine [cytosol] + Phosphate [cytosol]. L-methionine transport via ABC system, encoded by k141_15_156 or k141_22_17 or k141_33_166 or k141_42_28 or k141_42_29 or k141_4_11 or (k141_15_102 and k141_15_156) or (k141_15_156 and k141_20_205) or (k141_15_156 and k141_20_278) or (k141_20_276 and k141_20_277) or (k141_22_17 and k141_33_166) or (k141_15_156 and k141_20_205 and k141_20_276) or (k141_15_156 and k141_20_276 and k141_20_278) or (k141_20_203 and k141_20_204 and k141_20_205) or (k141_20_204 and k141_20_205 and k141_20_276) or (k141_20_204 and k141_20_276 and k141_20_278) or (k141_20_276 and k141_20_277 and k141_20_278). Rhea 29779, 29780; MetaNetX MNXR101489.
- D-Mannitol 1-phosphate [extracellular space] ⇌ D-Mannitol 1-phosphate [cytosol]. D-Mannitol 1-phosphate transport (transport mechanism unknown - evidence from biolog data), no gene assigned.
- D-Mannitol [extracellular space] + Phosphoenolpyruvate [cytosol] → D-Mannitol 1-phosphate [cytosol] + Pyruvate [cytosol]. Mannitol transport via PEP:Pyr PTS, encoded by (k141_33_145 and k141_33_146) or (k141_22_122 and k141_33_145 and k141_33_146). MetaNetX MNXR101677.
- ATP [cytosol] + H2O [cytosol] + Molybdate [extracellular space] → ADP [cytosol] + H+ [cytosol] + Molybdate [cytosol] + Phosphate [cytosol]. Molybdate transport via ABC system (EC 3.6.3.29), encoded by k141_17_118 or k141_20_236. Rhea 22020, 22021; MetaNetX MNXR101689.
- Potassium [periplasm] + Sodium [periplasm] → Potassium [cytosol] + Sodium [cytosol]. Potassium/sodium symport system (periplasm), encoded by k141_19_82.
- Potassium [extracellular space] ⇌ Potassium [cytosol]. Potassium transport via uniport (facilitated diffusion), encoded by k141_33_115. Rhea 29463, 29464; MetaNetX MNXR100950.
- Potassium [cytosol] + Ammonium [extracellular space] → Potassium [extracellular space] + Ammonium [cytosol]. Ammonium transport out via K+ antiport, encoded by k141_20_285. MetaNetX MNXR101952.
- ATP [cytosol] + H2O [cytosol] + Potassium [extracellular space] → ADP [cytosol] + H+ [cytosol] + Potassium [cytosol] + Phosphate [cytosol]. Potassium ABC transporter (EC 3.6.3.10, 3.6.3.12), encoded by k141_0_156 or k141_0_157 or k141_0_158 or (k141_0_156 and k141_0_157 and k141_0_158). Rhea 16777, 16778; MetaNetX MNXR100657.
- 2 H+ [extracellular space] + Sodium [cytosol] → 2 H+ [cytosol] + Sodium [extracellular space]. Sodium proton antiporter (H:NA is 2), encoded by (k141_15_201 and k141_20_280) or (k141_15_201 and k141_50_46). Rhea 29251, 29252; MetaNetX MNXR101915.
- H+ [periplasm] + Ammonium [periplasm] → H+ [cytosol] + Ammonium [cytosol]. Ammonia ireversible transport (periplasm), encoded by k141_20_285. MetaNetX MNXR101953.
- ATP [cytosol] + H2O [cytosol] + Nickel [extracellular space] → ADP [cytosol] + H+ [cytosol] + Nickel [cytosol] + Phosphate [cytosol]. Nickel transport via ABC system (EC 3.6.3.24), encoded by k141_20_276 or k141_22_69. Rhea 15557, 15558; MetaNetX MNXR101959.
- H+ [extracellular space] + Nitrite [extracellular space] → H+ [cytosol] + Nitrite [cytosol]. Nitrite transport in via proton symport, reversible, encoded by k141_20_248. MetaNetX MNXR101984.
- Oxalate [extracellular space] ⇌ Oxalate [cytosol]. OXAt_1, no gene assigned.
- H+ [extracellular space] + L-Phenylalanine [extracellular space] → H+ [cytosol] + L-Phenylalanine [cytosol]. L phenylalanine reversible transport via proton symport, encoded by k141_22_18. Rhea 28923, 28924; MetaNetX MNXR102635.
- ATP [cytosol] + H2O [cytosol] + Phosphate [extracellular space] → ADP [cytosol] + H+ [cytosol] + 2 Phosphate [cytosol]. Phosphate transport via ABC system (EC 3.6.3.27), encoded by k141_19_15 or k141_19_17 or k141_19_18 or k141_19_19 or (k141_19_15 and k141_19_17) or (k141_19_15 and k141_19_17 and k141_19_18) or (k141_0_66 and k141_19_15 and k141_19_17 and k141_19_18) or (k141_19_15 and k141_19_17 and k141_19_18 and k141_19_19) or (k141_0_66 and k141_19_15 and k141_19_16 and k141_19_17 and k141_19_18). Rhea 24440, 24441; MetaNetX MNXR102870.
- Propanoyl phosphate [extracellular space] ⇌ Propanoyl phosphate [cytosol]. Propanoyl phosphate transport (transport mechanism unknown - evidence from biolog data), no gene assigned.
- ATP [cytosol] + H2O [cytosol] + Diphosphate [extracellular space] → ADP [cytosol] + H+ [cytosol] + Phosphate [cytosol] + Diphosphate [cytosol]. Diphosphate transport in via ABC system, encoded by k141_0_66 and k141_19_15 and k141_19_16 and k141_19_17 and k141_19_18. MetaNetX MNXR103111.
- ATP [cytosol] + H2O [cytosol] + Proline-histidine-glutamine tripeptide [extracellular space] → ADP [cytosol] + H+ [cytosol] + Phosphate [cytosol] + Proline-histidine-glutamine tripeptide [cytosol]. Tripeptide Opp3 transport, encoded by k141_42_36 and k141_42_38 and k141_42_39 and k141_42_40 and k141_42_41.
- ATP [cytosol] + H2O [cytosol] + L-Proline [extracellular space] → ADP [cytosol] + H+ [cytosol] + Phosphate [cytosol] + L-Proline [cytosol]. L-proline transport via ABC system, encoded by k141_22_17 or k141_33_166 or k141_42_28 or k141_42_29 or k141_4_11 or (k141_20_121 and k141_20_122) or (k141_30_156 and k141_30_157). Rhea 29815, 29816; MetaNetX MNXR103210.
- ATP [cytosol] + H2O [cytosol] + Putrescine [extracellular space] → ADP [cytosol] + H+ [cytosol] + Phosphate [cytosol] + Putrescine [cytosol]. Putrescine transport via ABC system (EC 3.6.3.31), encoded by k141_20_262 or k141_20_332 or (k141_20_332 and k141_20_334) or (k141_20_332 and k141_20_335 and k141_25_29) or (k141_20_332 and k141_20_333 and k141_20_334 and k141_20_335). Rhea 29995, 29996; MetaNetX MNXR103338.
- Agmatine [periplasm] + Putrescine [cytosol] ⇌ Agmatine [cytosol] + Putrescine [periplasm]. Agmatine/putrescine antiporter (periplasm), encoded by k141_22_18 or k141_48_32. MetaNetX MNXR95553.
- H+ [extracellular space] + Raffinose [extracellular space] → H+ [cytosol] + Raffinose [cytosol]. Raffinose transport in via proton symport, no gene assigned. MetaNetX MNXR103416.
- H+ [extracellular space] + Riboflavin C17H20N4O6 [extracellular space] → H+ [cytosol] + Riboflavin C17H20N4O6 [cytosol]. Riboflavin transport in via proton symport, encoded by k141_30_74 or (k141_22_85 and k141_22_86 and k141_22_87 and k141_30_74). MetaNetX MNXR104030.
- ATP [cytosol] + H2O [cytosol] + L-Rhamnose [extracellular space] → ADP [cytosol] + H+ [cytosol] + Phosphate [cytosol] + L-Rhamnose [cytosol]. L-rhamnose transport (ATP-dependent), encoded by k141_22_71 and k141_42_39 and k141_42_41. MetaNetX MNXR104040.
- Phosphoenolpyruvate [cytosol] + Salicin [extracellular space] → Pyruvate [cytosol] + Salicin 6-phosphate [cytosol]. Salicin transport via PEP:Pyr PTS, encoded by (k141_20_294 and k141_33_146) or (k141_33_145 and k141_33_146) or (k141_20_246 and k141_33_145 and k141_33_146). MetaNetX MNXR104266.
- Salicylate [extracellular space] ⇌ Salicylate [cytosol]. SALCt, no gene assigned.
- ATP [cytosol] + H2O [cytosol] + Serine-glutamine-glycine tripeptide [extracellular space] → ADP [cytosol] + H+ [cytosol] + Phosphate [cytosol] + Serine-glutamine-glycine tripeptide [cytosol]. Tripeptide transport, encoded by k141_16_4 or (k141_42_36 and k141_42_38 and k141_42_39 and k141_42_40 and k141_42_41).
- ATP [cytosol] + H2O [cytosol] + L-Serine [periplasm] → ADP [cytosol] + H+ [cytosol] + Phosphate [cytosol] + L-Serine [cytosol]. L-serine transport via ABC system (periplasm), encoded by k141_19_94 and k141_46_16. MetaNetX MNXR104351.
- H+ [extracellular space] + L-Serine [extracellular space] → H+ [cytosol] + L-Serine [cytosol]. L serine reversible transport via proton symport, encoded by k141_22_18 or k141_48_32. Rhea 28887, 28888; MetaNetX MNXR104352.
- ATP [cytosol] + H2O [cytosol] + Iron bound extracellular staphyloferrin B [extracellular space] → ADP [cytosol] + Fe2+ [cytosol] + H+ [cytosol] + Phosphate [cytosol] + Staphyloferrin B [cytosol]. Siderophore Mediated Iron Acquisition: Staphyloferrin A transport via ABC, encoded by k141_27_88 and k141_27_89 and k141_27_90.
- Staphyloferrin B [cytosol] → Staphyloferrin B [extracellular space]. STFRNBt, encoded by k141_42_23.
- ATP [cytosol] + H2O [cytosol] + Iron bound extracellular staphyloferrin A [extracellular space] → ADP [cytosol] + Fe2+ [cytosol] + H+ [cytosol] + Phosphate [cytosol] + Staphyloferrin A [cytosol]. Siderophore Mediated Iron Acquisition: Staphyloferrin B transport via ABC, encoded by k141_22_53 and k141_27_88 and k141_27_89 and k141_27_90.
- ATP [cytosol] + H2O [cytosol] + Staphyloferrin A [cytosol] → ADP [cytosol] + H+ [cytosol] + Phosphate [cytosol] + Staphyloferrin A [extracellular space]. Siderophore Mediated Iron Acquisition: Staphyloferrin A export, encoded by k141_27_88 and k141_27_89 and k141_27_90.
- H+ [extracellular space] + Sulfate [extracellular space] → H+ [cytosol] + Sulfate [cytosol]. Sulfate transport in via proton symport, encoded by k141_33_21. Rhea 28574, 28575; MetaNetX MNXR104466.
- ATP [cytosol] + H2O [cytosol] + Spermidine [extracellular space] → ADP [cytosol] + H+ [cytosol] + Phosphate [cytosol] + Spermidine [cytosol]. Spermidine transport via ABC system (EC 3.6.3.31), encoded by k141_20_332 or k141_20_334 or (k141_20_332 and k141_20_334) or (k141_20_332 and k141_20_335 and k141_25_29) or (k141_20_332 and k141_20_333 and k141_20_334 and k141_20_335). Rhea 29999, 30000; MetaNetX MNXR104494.
- ATP [cytosol] + H2O [cytosol] + Sucrose [periplasm] → ADP [cytosol] + H+ [cytosol] + Phosphate [cytosol] + Sucrose [cytosol]. Sucrose ABC transporter (periplasm), encoded by k141_42_59 and k141_48_15. MetaNetX MNXR104639.
- Phosphoenolpyruvate [cytosol] + Sucrose [extracellular space] → Pyruvate [cytosol] + Sucrose 6-phosphate [cytosol]. Sucrose transport via PEP:Pyr PTS, encoded by k141_22_28 or (k141_33_145 and k141_33_146) or (k141_20_294 and k141_33_145 and k141_33_146) or (k141_30_85 and k141_33_145 and k141_33_146). MetaNetX MNXR104643.
- ATP [cytosol] + H2O [cytosol] + Sulfate [extracellular space] → ADP [cytosol] + H+ [cytosol] + Phosphate [cytosol] + Sulfate [cytosol]. Sulfate transport via ABC system (EC 3.6.3.25), encoded by k141_17_118 or k141_20_262 or k141_22_86 or (k141_19_18 and k141_33_2 and k141_48_15). Rhea 10192, 10193; MetaNetX MNXR104655.
- Sulfur [extracellular space] ⇌ Sulfur [cytosol]. Sulfur diffusion, spontaneous (no gene). MetaNetX MNXR138845.
- ATP [cytosol] + H2O [cytosol] + Taurine [extracellular space] → ADP [cytosol] + H+ [cytosol] + Phosphate [cytosol] + Taurine [cytosol]. Taurine transport via ABC system (EC 3.6.3.36), encoded by k141_15_110 or k141_20_344. Rhea 14613, 14614; MetaNetX MNXR104732.
- H+ [extracellular space] + Thymidine [extracellular space] → H+ [cytosol] + Thymidine [cytosol]. Thymidine transport in via proton symport, encoded by k141_15_148. Rhea 29955, 29956; MetaNetX MNXR104818.
- H+ [extracellular space] + L-Threonine [extracellular space] → H+ [cytosol] + L-Threonine [cytosol]. L threonine reversible transport via proton symport, encoded by k141_22_18. Rhea 28883, 28884; MetaNetX MNXR104850.
- ATP [cytosol] + H2O [cytosol] + Trehalose [extracellular space] → ADP [cytosol] + H+ [cytosol] + Phosphate [cytosol] + Trehalose [cytosol]. Trehalose  transport via ABC system, encoded by k141_15_179 or k141_42_59. MetaNetX MNXR104930.
- Phosphoenolpyruvate [cytosol] + Trehalose [extracellular space] → Pyruvate [cytosol] + Alpha,alpha'-Trehalose 6-phosphate [cytosol]. Trehalose transport via PEP:Pyr PTS (EC 2.7.1.69), encoded by k141_22_123 or (k141_22_28 and k141_33_145 and k141_33_146) or (k141_30_85 and k141_33_145 and k141_33_146). MetaNetX MNXR104931.
- H+ [extracellular space] + L-Tryptophan [extracellular space] → H+ [cytosol] + L-Tryptophan [cytosol]. L tryptophan reversible transport via proton symport, encoded by k141_22_18. Rhea 28879, 28880; MetaNetX MNXR104950.
- ATP [cytosol] + H2O [cytosol] + Thiosulfate [extracellular space] → ADP [cytosol] + H+ [cytosol] + Phosphate [cytosol] + Thiosulfate [cytosol]. Thiosulfate transport via ABC system (EC 3.6.3.25), encoded by k141_17_118 or k141_22_86. Rhea 29871, 29872; MetaNetX MNXR104964.
- Trithionate [extracellular space] → Trithionate [periplasm]. Trithionate transport, no gene assigned. MetaNetX MNXR104975.
- H+ [extracellular space] + L-Tyrosine [extracellular space] → H+ [cytosol] + L-Tyrosine [cytosol]. L tyrosine reversible transport via proton symport, encoded by k141_22_18. Rhea 28875, 28876; MetaNetX MNXR105003.
- H+ [extracellular space] + Urate [extracellular space] → H+ [cytosol] + Urate [cytosol]. Urate permease, encoded by k141_43_27. MetaNetX MNXR105146.
- H+ [extracellular space] + Uracil [extracellular space] → H+ [cytosol] + Uracil [cytosol]. Uracil transport in via proton symport, encoded by k141_15_84 or k141_43_27. Rhea 29239, 29240; MetaNetX MNXR105148.
- ATP [cytosol] + H2O [cytosol] + L-Valine [extracellular space] → ADP [cytosol] + H+ [cytosol] + Phosphate [cytosol] + L-Valine [cytosol]. L-valine transport via ABC system, encoded by k141_22_17 or k141_33_166 or k141_42_28 or k141_42_29 or k141_4_11 or (k141_17_118 and k141_19_94). Rhea 29803, 29804; MetaNetX MNXR105187.
- H+ [extracellular space] + L-Valine [extracellular space] → H+ [cytosol] + L-Valine [cytosol]. L valine reversible transport via proton symport, encoded by k141_22_19 or k141_27_32 or k141_48_10. MetaNetX MNXR105188.
- H+ [extracellular space] + Xanthine [extracellular space] → H+ [cytosol] + Xanthine [cytosol]. Xanthine transport in via proton symport, encoded by k141_15_84 or k141_43_27. Rhea 29663, 29664; MetaNetX MNXR105227.
- ATP [cytosol] + H2O [cytosol] + Xylotriose [extracellular space] → ADP [cytosol] + H+ [cytosol] + Phosphate [cytosol] + Xylotriose [cytosol]. Xylotriose ABC transport, encoded by k141_20_237. MetaNetX MNXR105250.
- ATP [cytosol] + H2O [cytosol] + Xylan (4 backbone units, 1 glcur side chain) [extracellular space] → ADP [cytosol] + H+ [cytosol] + Phosphate [cytosol] + Xylan (4 backbone units, 1 glcur side chain) [cytosol]. Oligo-xylan ABC transport, encoded by k141_20_237 or (k141_22_68 and k141_22_69 and k141_42_40 and k141_42_41). MetaNetX MNXR105251.
- ATP [cytosol] + H2O [cytosol] + Xylobiose [extracellular space] → ADP [cytosol] + H+ [cytosol] + Phosphate [cytosol] + Xylobiose [cytosol]. Xylobiose ABC transport, encoded by k141_20_237. MetaNetX MNXR105252.
- ATP [cytosol] + H2O [cytosol] + D-Xylose [extracellular space] → ADP [cytosol] + H+ [cytosol] + Phosphate [cytosol] + D-Xylose [cytosol]. D-xylose transport via ABC system, encoded by k141_20_237 or (k141_17_117 and k141_22_137) or (k141_22_68 and k141_22_69 and k141_42_40 and k141_42_41). Rhea 29899, 29900; MetaNetX MNXR105268.
- H+ [extracellular space] + D-Xylose [extracellular space] → H+ [cytosol] + D-Xylose [cytosol]. D-xylose transport in via proton symport, encoded by k141_15_203 or k141_20_49. Rhea 28959, 28960; MetaNetX MNXR105271.
- ATP [cytosol] + H2O [cytosol] + Zinc [extracellular space] → ADP [cytosol] + H+ [cytosol] + Phosphate [cytosol] + Zinc [cytosol]. Zinc transport via ABC system (EC 3.6.3.5), encoded by k141_0_55 or k141_48_31 or (k141_17_41 and k141_17_42) or (k141_17_42 and k141_48_30) or (k141_17_41 and k141_17_42 and k141_17_43) or (k141_17_41 and k141_17_42 and k141_48_29) or (k141_17_41 and k141_17_42 and k141_50_9) or (k141_17_41 and k141_17_94 and k141_50_9). Rhea 29795, 29796; MetaNetX MNXR105281.
- Folate [extracellular space] → Folate [cytosol]. Facilitated diffusion, encoded by k141_22_85 and k141_22_86 and k141_22_87. MetaNetX MNXR105408.
- R Acetoin [extracellular space] + ATP [cytosol] + H2O [cytosol] → R Acetoin [cytosol] + ADP [cytosol] + H+ [cytosol] + Phosphate [cytosol]. Acetoin transport via ABC system, encoded by k141_50_17 or (k141_46_16 and k141_50_22). MetaNetX MNXR95424.
- R Acetoin [cytosol] + ATP [cytosol] + H2O [cytosol] → R Acetoin [extracellular space] + ADP [cytosol] + H+ [cytosol] + Phosphate [cytosol]. Acetoin efflux  via ABC system, encoded by k141_46_16 and k141_50_22. MetaNetX MNXR95425.
- ATP [cytosol] + Choline [extracellular space] + H2O [cytosol] → ADP [cytosol] + Choline [cytosol] + H+ [cytosol] + Phosphate [cytosol]. Choline transport via ABC system, encoded by (k141_30_156 and k141_30_157) or (k141_20_121 and k141_30_156 and k141_30_157). Rhea 38715, 38716; MetaNetX MNXR96691.
- ATP [cytosol] + Choline [cytosol] + H2O [cytosol] → ADP [cytosol] + Choline [extracellular space] + H+ [cytosol] + Phosphate [cytosol]. T00114b, encoded by k141_30_156 and k141_30_157.
- Co2+ [cytosol] ⇌ Co2+ [extracellular space]. Cobalt (Co+2) transport via diffusion (extracellular to cytoplasm), encoded by k141_15_70 or k141_25_95 or k141_33_45 or k141_50_81. Rhea 28578, 28579; MetaNetX MNXR96821.
- ATP [cytosol] + Co2+ [extracellular space] + H2O [cytosol] → ADP [cytosol] + Co2+ [cytosol] + H+ [cytosol] + Phosphate [cytosol]. Cobalt transport via ABC system, encoded by k141_22_86 or k141_47_20 or (k141_22_85 and k141_22_86 and k141_22_87). Rhea 32779, 32780; MetaNetX MNXR96862.
- ATP [cytosol] + Copper [extracellular space] + H2O [cytosol] → ADP [cytosol] + Copper [cytosol] + H+ [cytosol] + Phosphate [cytosol]. Copper transport via ABC system (EC 3.6.3.4), encoded by k141_0_60. Rhea 10376, 10377; MetaNetX MNXR96952.
- ATP [cytosol] + Copper [cytosol] + H2O [cytosol] → ADP [cytosol] + Copper [extracellular space] + H+ [cytosol] + Phosphate [cytosol]. Copper export via ATPase (EC 3.6.3.4), encoded by k141_0_60 or k141_0_61 or (k141_0_60 and k141_0_61). Rhea 10376, 10377; MetaNetX MNXR96950.
- ATP [cytosol] + H2O [cytosol] + D-Methionine [extracellular space] → ADP [cytosol] + H+ [cytosol] + D-Methionine [cytosol] + Phosphate [cytosol]. D-methionine transport via ABC system, encoded by (k141_20_276 and k141_20_277) or (k141_22_17 and k141_33_166) or (k141_15_156 and k141_20_203 and k141_20_205) or (k141_15_156 and k141_20_276 and k141_20_278) or (k141_20_203 and k141_20_204 and k141_20_205) or (k141_20_276 and k141_20_277 and k141_20_278). Rhea 29767, 29768; MetaNetX MNXR101472.
- H+ [extracellular space] + D-Methionine [cytosol] → H+ [cytosol] + D-Methionine [extracellular space]. Methionine antiporter, encoded by k141_20_280.
- ATP [cytosol] + H2O [cytosol] + Magnesium [extracellular space] → ADP [cytosol] + H+ [cytosol] + Magnesium [cytosol] + Phosphate [cytosol]. Magnesium transport via ABC system (EC 3.6.3.2), encoded by k141_20_274 or k141_50_81. Rhea 10260, 10261; MetaNetX MNXR101505.
- Magnesium [cytosol] ⇌ Magnesium [extracellular space]. Magnesium transport in/out via permease (no H+), encoded by k141_15_70 or k141_25_95 or k141_2_48 or k141_33_45 or k141_47_22 or k141_50_81. Rhea 29827, 29828; MetaNetX MNXR101507.
- ATP [cytosol] + H2O [cytosol] + Manganese [extracellular space] → ADP [cytosol] + H+ [cytosol] + Manganese [cytosol] + Phosphate [cytosol]. Manganese transport via ABC system (EC 3.6.3.35), encoded by k141_4_8 or (k141_17_42 and k141_48_30) or (k141_48_30 and k141_48_31) or (k141_48_29 and k141_48_30 and k141_48_31). Rhea 17365, 17366; MetaNetX MNXR101680.
- 2 H+ [extracellular space] + Manganese [cytosol] → 2 H+ [cytosol] + Manganese [extracellular space]. Mn2t, encoded by k141_0_4.
- H+ [extracellular space] + Manganese [extracellular space] → H+ [cytosol] + Manganese [cytosol]. Manganese transport in via proton symport, encoded by k141_0_4. Rhea 29007, 29008; MetaNetX MNXR101681.
- ATP [cytosol] + H2O [cytosol] + D-Ribose [extracellular space] → ADP [cytosol] + H+ [cytosol] + Phosphate [cytosol] + D-Ribose [cytosol]. D-ribose transport via ABC system (EC 3.6.3.17), encoded by k141_22_137 or k141_42_59 or k141_48_15 or (k141_20_162 and k141_22_137) or (k141_20_162 and k141_22_137 and k141_22_142) or (k141_20_264 and k141_42_59 and k141_48_16). Rhea 29903, 29904; MetaNetX MNXR104034.
- ATP [cytosol] + H2O [cytosol] + D-Ribose [cytosol] → ADP [cytosol] + H+ [cytosol] + Phosphate [cytosol] + D-Ribose [extracellular space]. D ribose transport out via ABC system, encoded by k141_20_162 or k141_20_163 or (k141_20_162 and k141_22_137). Rhea 29903, 29904; MetaNetX MNXR104035.